Skeletal Muscle ['T1(81436)'] (ACabbia/tissueModels-distance): Citric Acid Cycle
Organism: an organism or community that the file does not name
16 reactions and 24 genes.
The model file names no subsystems; reactions are grouped by the subsystem or pathway that their identifiers have in BiGG, VMH, KEGG or MetaCyc, so a group may be only a fragment of its pathway.

- ATP(4-) + citrate(3-) + coenzyme A(4-) => acetyl-CoA(4-) + ADP(3-) + oxaloacetate(2-) + phosphate in the cytoplasm. ATP-Citrate lyase (EC 2.3.3.8, 4.1.3.6), encoded by HGNC:115.
- (S)-malate(2-) + NAD(1-) <=> H+ + NADH(2-) + oxaloacetate(2-) in the cytoplasm. malate dehydrogenase (EC 1.1.1.299, 1.1.1.37), encoded by HGNC:17836 or HGNC:6970.
- citrate(3-) <=> isocitrate(3-) in the cytoplasm. aconitase (EC 4.2.1.3), encoded by HGNC:117 or HGNC:6115.
- isocitrate(3-) + NADP(3-) => 2-oxoglutarate(2-) + CO2 + NADPH(4-) in the cytoplasm. isocitrate dehydrogenase (NADP), encoded by HGNC:5382.
- citrate(3-) => acetate + oxaloacetate(2-) in the cytoplasm. Citrate lyase (EC 4.1.3.6), no gene assigned.
- fumarate(2-) + H2O <=> (S)-malate(2-) in the cytoplasm. fumarase (EC 4.2.1.2), encoded by HGNC:3700.
- isocitrate(3-) + NADP(3-) => 2-oxoglutarate(2-) + CO2 + NADPH(4-) in the peroxisome. Isocitrate dehydrogenase (NADP+) (EC 1.1.1.42), encoded by HGNC:5382.
- FAD + succinate(2-) <=> FADH2(2-) + fumarate(2-) in the mitochondrion. succinate dehydrogenase (EC 1.3.5.1), encoded by HGNC:10680 and HGNC:10681 and HGNC:10682 and HGNC:10683.
- fumarate(2-) + H2O <=> (S)-malate(2-) in the mitochondrion. fumarase, mitochondrial (EC 4.2.1.2), encoded by HGNC:3700.
- (S)-malate(2-) + NAD(1-) <=> H+ + NADH(2-) + oxaloacetate(2-) in the mitochondrion. malate dehydrogenase, mitochondrial (EC 1.1.1.299, 1.1.1.37), encoded by HGNC:6970 or HGNC:6971.
- acetyl-CoA(4-) + H2O + oxaloacetate(2-) => citrate(3-) + coenzyme A(4-) + H+ in the mitochondrion. citrate synthase (EC 2.3.3.1, 2.3.3.16, 2.3.3.3), encoded by HGNC:2422.
- citrate(3-) <=> isocitrate(3-) in the mitochondrion. Aconitate hydratase (EC 4.2.1.3), encoded by HGNC:117 or HGNC:118.
- isocitrate(3-) + NAD(1-) => 2-oxoglutarate(2-) + CO2 + NADH(2-) in the mitochondrion. Isocitrate dehydrogenase (NAD+) (EC 1.1.1.286, 1.1.1.41), encoded by HGNC:5384 and HGNC:5385 and HGNC:5386.
- 2-oxoglutarate(2-) + coenzyme A(4-) + NAD(1-) => CO2 + NADH(2-) + succinyl-CoA(5-) in the mitochondrion. 2-oxoglutarate dehydrogenase (EC 1.2.1.52, 1.2.4.2, 1.8.1.4), encoded by HGNC:21350 and HGNC:2898 and HGNC:2911 and HGNC:8124.
- coenzyme A(4-) + GTP(4-) + succinate(2-) <=> GDP(3-) + phosphate + succinyl-CoA(5-) in the mitochondrion. Succinate--CoA ligase (GDP-forming) (EC 6.2.1.4), encoded by HGNC:11449 and HGNC:11450.
- ATP(4-) + coenzyme A(4-) + succinate(2-) <=> ADP(3-) + phosphate + succinyl-CoA(5-) in the mitochondrion. Succinate--CoA ligase (ADP-forming) (EC 6.2.1.5), encoded by HGNC:11448 and HGNC:11449.